Path2Models BMID000000142647: Lipoic acid metabolism
Organism: Synechocystis sp. PCC 6803 substr. PCC-P
6 reactions and 4 genes.
The model assigns no subsystems; reactions are grouped by the KEGG pathway of their KEGG reaction, so a group may be only a fragment of its pathway. Arrows are two-way because the pipeline did not curate directions.

reaction | equation | compartment | EC | gene rule | PMID
R07771 | AMP + a [lipoyl-carrier protein] N6-lipoyl-L-lysine <-> lipoyl-AMP(1-) + apoprotein | intracellular | 2.7.7.63 | SYNPCCP_1552 | -
ATP:lipoate adenylyltransferase | H(+) + lipoate + ATP <-> diphosphate(3-) + lipoyl-AMP(1-) | intracellular | 2.7.7.63 | SYNPCCP_1552 | -
lipoyl-[acp]:protein N6-lipoyltransferase | holo-[acyl-carrier protein] + a [lipoyl-carrier protein] N6-lipoyl-L-lysine <-> Lipoyl-[acp] + apoprotein | intracellular | 2.3.1.181 | SYNPCCP_2050 | -
octanoyl-[acp]:sulfur sulfurtransferase | 2 5'-deoxyadenosine + 2 L-methionine zwitterion + Lipoyl-[acp] <-> 2 S-adenosyl-L-methionine + 2 a sulfur acceptor + octanoyl-[acyl-carrier protein] | intracellular | 2.8.1.8 | SYNPCCP_0423 or SYNPCCP_1037 | -
protein N6-(octanoyl)lysine:sulfur sulfurtransferase | 2 5'-deoxyadenosine + 2 L-methionine zwitterion + a [lipoyl-carrier protein] N6-lipoyl-L-lysine <-> 2 S-adenosyl-L-methionine + Protein N6-(octanoyl)lysine + 2 a sulfur acceptor | intracellular | 2.8.1.8 | SYNPCCP_0423 or SYNPCCP_1037 | -
octanoyl-[acp]:protein N6-octanoyltransferase | apoprotein + octanoyl-[acyl-carrier protein] <-> Protein N6-(octanoyl)lysine + holo-[acyl-carrier protein] | intracellular | 2.3.1.181 | SYNPCCP_2050 | -